One subsystem of 1321369.3 (emmamglass/PATHGENN), a genome-scale metabolic model of Staphylococcus aureus Bmb9393: 9 reactions and 16 genes.
The model file names no subsystems; reactions are grouped by the subsystem or pathway that their identifiers have in BiGG, VMH, KEGG or MetaCyc, so a group may be only a fragment of its pathway.
The model names genes by KEGG entries, such as sar:SAR0245. These are probably homologs, not this organism's own genes.

1. D-Glucitol:NAD+ 2-oxidoreductase, EC 1.1.1.124, 1.1.1.138, 1.1.1.14
   Sorbitol + NAD ⇌ D-Fructose + NADH + H+  (cytosol)
   Genes: sar:SAR0245 or sut:SAT0131_00239

2. ATP:D-fructose 6-phosphotransferase, EC 2.7.1.1, 2.7.1.4
   ATP + D-Fructose ⇌ ADP + H+ + 6-O-phosphonato-beta-D-fructofuranose  (cytosol)
   Genes: suw:SATW20_20230

3. D-mannose-6-phosphate aldose-ketose-isomerase, EC 5.3.1.8
   D-mannose-6-phosphate ⇌ 6-O-phosphonato-beta-D-fructofuranose  (cytosol)
   Genes: sar:SAR2721 or sau:SA1945

4. D-Mannitol-1-Phosphate:Nad+ 5-Oxidoreductase, EC 1.1.1.140
   D-mannitol-1-phosphate + NAD ⇌ NADH + H+ + 6-O-phosphonato-beta-D-fructofuranose  (cytosol)
   Genes: sac:SACOL2149

5. Protein-N(pai)-phosphohistidine:sugar N(pai)-phosphotransferase, EC 2.7.1.69
   D-Fructose + Protein N-pros-phosphohistidine ⇌ D-fructose-1-phosphate + Protein histidine  (cytosol)
   Genes: sax:USA300HOU_0723 or saur:SABB_02050

6. Fructose-1-Phosphate Kinase, EC 2.7.1.56
   ATP + D-fructose-1-phosphate ⇌ ADP + H+ + D-fructose-1,6-bisphosphate  (cytosol)
   Genes: sam:MW0661

7. D-Fructose 1-phosphate D-glyceraldehyde-3-phosphate-lyase, EC 4.1.2.13
   D-fructose-1-phosphate ⇌ Glycerone-phosphate + D-Glyceraldehyde  (cytosol)
   Genes: sau:SA1927 or sar:SAR2684

8. Protein-N(pai)-phosphohistidine:sugar N(pai)-phosphotransferase, EC 2.7.1.69
   D-Mannitol + Protein N-pros-phosphohistidine ⇌ 1-O-phosphonato-D-mannitol + Protein histidine  (cytosol)
   Genes: sau:SA1962 or dat:HRM2_08670 or sau:SA1960

9. D-Allose-6-Phosphate Aldose-Ketose-Isomerase, EC 5.3.1.-
   D-Allose 6-phosphate ⇌ Allulose 6-phosphate  (cytosol)
   Genes: pcay:FRD00_24375 or tmt:Tmath_0186

Genes: sar:SAR0245, sut:SAT0131_00239, sar:SAR2721, sau:SA1945, suw:SATW20_20230, sax:USA300HOU_0723, saur:SABB_02050, pcay:FRD00_24375, tmt:Tmath_0186, sau:SA1962, dat:HRM2_08670, sau:SA1960, sac:SACOL2149, sam:MW0661, sau:SA1927, sar:SAR2684

Subsystem: Fructose and mannose metabolism